Histidine metabolism - Methylobacterium sp. NI91
KEGG pathway meni00340
Organism: Methylobacterium sp. NI91 (Prokaryotes > Bacteria > Alphaproteobacteria > Methylobacterium)
Genes are placed on KEGG's reference pathway by orthology. The organism may not use every step.
Class: Metabolism > Amino acid metabolism

Histidine biosynthesis, PRPP => histidine (module M00026, complete in this genome):
(1) 5-Phospho-alpha-D-ribose 1-diphosphate <=> 1-(5-Phospho-D-ribosyl)-ATP. 1-(5-Phospho-D-ribosyl)-ATP + Diphosphate <=> ATP + 5-Phospho-alpha-D-ribose 1-diphosphate (R01071, EC 2.4.2.17). Catalysed by ATP phosphoribosyltransferase: GU700_06840; ATP phosphoribosyltransferase regulatory subunit: GU700_06845.
(2) 1-(5-Phospho-D-ribosyl)-ATP => Phosphoribosyl-AMP. 1-(5-Phospho-D-ribosyl)-ATP + H2O <=> Phosphoribosyl-AMP + Diphosphate (R04035, EC 3.6.1.31). Catalysed by phosphoribosyl-ATP pyrophosphohydrolase: GU700_11520.
(3) Phosphoribosyl-AMP => 5-(5-Phospho-D-ribosylaminoformimino)-1-(5-phosphoribosyl)-imidazole-4-carboxamide. Phosphoribosyl-AMP + H2O <=> 5-(5-Phospho-D-ribosylaminoformimino)-1-(5-phosphoribosyl)-imidazole-4-carboxamide (R04037, EC 3.5.4.19). Catalysed by phosphoribosyl-AMP cyclohydrolase: hisI (GU700_10235).
(4) 5-(5-Phospho-D-ribosylaminoformimino)-1-(5-phosphoribosyl)-imidazole-4-carboxamide <=> N-(5'-Phospho-D-1'-ribulosylformimino)-5-amino-1-(5''-phospho-D-ribosyl)-4-imidazolecarboxamide (R04640, EC 5.3.1.16). Catalysed by phosphoribosylformimino-5-aminoimidazole carboxamide ribotide isomerase: GU700_08310, hisA (GU700_11510).
(5) N-(5'-Phospho-D-1'-ribulosylformimino)-5-amino-1-(5''-phospho-D-ribosyl)-4-imidazolecarboxamide => D-erythro-1-(Imidazol-4-yl)glycerol 3-phosphate. N-(5'-Phospho-D-1'-ribulosylformimino)-5-amino-1-(5''-phospho-D-ribosyl)-4-imidazolecarboxamide + L-Glutamine <=> D-erythro-1-(Imidazol-4-yl)glycerol 3-phosphate + 1-(5'-Phosphoribosyl)-5-amino-4-imidazolecarboxamide + L-Glutamate (R04558, EC 4.3.2.10). Catalysed by imidazole glycerol-phosphate synthase subunit HisF: hisF (GU700_11515); imidazole glycerol-phosphate synthase subunit HisH: hisH (GU700_11505).
(6) D-erythro-1-(Imidazol-4-yl)glycerol 3-phosphate => 3-(Imidazol-4-yl)-2-oxopropyl phosphate. D-erythro-1-(Imidazol-4-yl)glycerol 3-phosphate <=> 3-(Imidazol-4-yl)-2-oxopropyl phosphate + H2O (R03457, EC 4.2.1.19). Catalysed by imidazoleglycerol-phosphate dehydratase: hisB (GU700_11495).
(7) 3-(Imidazol-4-yl)-2-oxopropyl phosphate <=> L-Histidinol phosphate. L-Histidinol phosphate + 2-Oxoglutarate <=> 3-(Imidazol-4-yl)-2-oxopropyl phosphate + L-Glutamate (R03243, EC 2.6.1.9). Catalysed by histidinol-phosphate aminotransferase: GU700_07640.
(8) L-Histidinol phosphate => L-Histidinol. L-Histidinol phosphate + H2O <=> L-Histidinol + Orthophosphate (R03013, EC 3.1.3.15). Catalysed by histidinol-phosphatase: GU700_18000, hisN (GU700_22920).
(9) L-Histidinol => L-Histidinal. L-Histidinol + NAD+ <=> L-Histidinal + NADH + H+ (R03012, EC 1.1.1.23). Catalysed by histidinol dehydrogenase: hisD (GU700_08815).
(10) L-Histidinal => L-Histidine. L-Histidinal + H2O + NAD+ <=> L-Histidine + NADH + H+ (R01163, EC 1.1.1.23). Catalysed by histidinol dehydrogenase: hisD.

Further reactions:
  L-Histidine => Hercynine. L-Histidine + 3 S-Adenosyl-L-methionine + H+ <=> Hercynine + 3 S-Adenosyl-L-homocysteine (R01169, EC 2.1.1.44). Catalysed by L-histidine Nalpha-methyltransferase: egtD (GU700_11055), egtD (GU700_14865).

Compounds on the reference map, across all species:
L-Glutamate; 2-Oxoglutarate; L-Aspartate; 5-Phospho-alpha-D-ribose 1-diphosphate; L-Histidine; Carnosine; Histamine; N-Formimino-L-glutamate; Urocanate; L-Histidinol; N-Formyl-L-aspartate; N-Formyl-L-glutamate; L-Histidinol phosphate; N(pi)-Methyl-L-histidine; beta-Alanyl-N(pi)-methyl-L-histidine; 3-(Imidazol-4-yl)-2-oxopropyl phosphate; L-Histidinal; 1-(5-Phospho-D-ribosyl)-ATP; Phosphoribosyl-AMP; Imidazole-4-acetate; Imidazol-5-yl-pyruvate; N-Formimino-L-aspartate; 4-Imidazolone-5-propanoate; 1-(5-Phosphoribosyl)imidazole-4-acetate; D-erythro-1-(Imidazol-4-yl)glycerol 3-phosphate; 1-(5'-Phosphoribosyl)-5-amino-4-imidazolecarboxamide; 5-(5-Phospho-D-ribosylaminoformimino)-1-(5-phosphoribosyl)-imidazole-4-carboxamide; N-(5'-Phospho-D-1'-ribulosylformimino)-5-amino-1-(5''-phospho-D-ribosyl)-4-imidazolecarboxamide; N-Methylhistamine; Imidazole-4-acetaldehyde; (1-Ribosylimidazole)-4-acetate; 4-Imidazolone-5-acetate; 4-(beta-Acetylaminoethyl)imidazole; Hydantoin-5-propionate; Imidazole lactate; Ergothioneine; Thiourocanic acid; 4-Oxoglutaramate; Hercynine; Methylimidazole acetaldehyde; Methylimidazoleacetic acid; N-Carbamyl-L-glutamate; Isoglutamine; Formylisoglutamine; Dihydrourocanate; S-(Hercyn-2-yl)-L-cysteine S-oxide; gamma-L-Glutamyl-S-(hercyn-2-yl)-L-cysteine S-oxide

Modules complete in this genome:
  Histidine biosynthesis, PRPP => histidine (M00026)

Related pathways:
  Pentose phosphate pathway; Purine metabolism; Alanine, aspartate and glutamate metabolism
